pyrimidine ribonucleosides salvage I in an organism or community that the file does not name
Subsystem of Fischerella-sp-NIES-3754 (paromita98/RECONSTRUCTION-OF-GENOME-SCALE-METABOLIC-MODEL), a genome-scale metabolic model of an organism or community that the file does not name. It holds 22 reactions.

1. ATP:cytidine 5'-phosphotransferase, EC 2.7.1.48
   ATP + Cytidine → H+ + ADP + CMP  (cytosol)

2. UTP:cytidine 5'-phosphotransferase, EC 2.7.1.48
   UTP + Cytidine → H+ + UDP + CMP  (cytosol)

3. GTP:cytidine 5'-phosphotransferase, EC 2.7.1.48
   GTP + Cytidine → H+ + GDP + CMP  (cytosol)

4. ITP:cytidine 5'-phosphotransferase, EC 2.7.1.48
   Cytidine + ITP → H+ + CMP + IDP  (cytosol)

5. dATP:cytidine 5'-phosphotransferase, EC 2.7.1.48
   Cytidine + dATP → H+ + CMP + dADP  (cytosol)

6. Cytidine aminohydrolase, EC 3.5.4.5, 3.5.4.14
   H2O + H+ + Cytidine → NH3 + Uridine  (cytosol)

7. ATP:uridine 5'-phosphotransferase, EC 2.7.1.48
   ATP + Uridine → H+ + ADP + UMP  (cytosol)

8. UTP:uridine 5'-phosphotransferase, EC 2.7.1.48
   UTP + Uridine → H+ + UDP + UMP  (cytosol)

9. GTP:uridine 5'-phosphotransferase, EC 2.7.1.48
   GTP + Uridine → H+ + UMP + GDP  (cytosol)

10. ITP:uridine 5'-phosphotransferase, EC 2.7.1.48
   ITP + Uridine → H+ + UMP + IDP  (cytosol)

11. dATP:uridine 5'-phosphotransferase, EC 2.7.1.48
   Uridine + dATP → H+ + UMP + dADP  (cytosol)

12. dGTP:uridine 5'-phosphotransferase, EC 2.7.1.48
   Uridine + dGTP → H+ + UMP + dGDP  (cytosol)

13. dTTP:uridine 5'-phosphotransferase, EC 2.7.1.48
   Uridine + TTP → H+ + UMP + dTDP  (cytosol)

14. dCTP:uridine 5'-phosphotransferase, EC 2.7.1.48
   Uridine + dCTP → H+ + UMP + dCDP  (cytosol)

15. dUTP:uridine 5'-phosphotransferase, EC 2.7.1.48
   Uridine + dUTP → H+ + UMP + dUDP  (cytosol)

16. dGTP:cytidine 5'-phosphotransferase, EC 2.7.1.48
   Cytidine + dGTP → H+ + CMP + dGDP  (cytosol)

17. dTTP:cytidine 5'-phosphotransferase, EC 2.7.1.48
   Cytidine + TTP → H+ + CMP + dTDP  (cytosol)

18. dCTP:cytidine 5'-phosphotransferase, EC 2.7.1.48
   Cytidine + dCTP → H+ + CMP + dCDP  (cytosol)

19. dUTP:cytidine 5'-phosphotransferase, EC 2.7.1.48
   Cytidine + dUTP → H+ + CMP + dUDP  (cytosol)

20. Deoxycytidine aminohydrolase, EC 3.5.4.5, 3.5.4.14
   H2O + H+ + Deoxycytidine → NH3 + Deoxyuridine  (cytosol)

21. 5'-deoxy-5-fluorocytidine aminohydrolase, EC 3.5.4.5, 3.5.4.14
   H2O + H+ + 5'-Deoxy-5-fluorocytidine → NH3 + Doxifluridine  (cytosol)

22. ATP:5-fluorouridine 5'-phosphotransferase, EC 2.7.1.48
   ATP + 5-Fluorouridine → ADP + 5-Fluorouridine monophosphate  (cytosol)